Lactobacillus sakei subsp sakei DSM 20017 JCM 1157 (complicatedZ/CGP): Galactose metabolism
Organism: an organism or community that the file does not name
6 reactions and 8 genes.

1. b-galactosidase, EC 3.2.1.23
   Water + Lactose → D-Galactose + D-glucose  (cytosol)
   Genes: LEUCM_RS03720 or LEUCM_RS01730 or LEUCM_RS03725
   MetaNetX MNXR93705

2. Galactokinase, EC 2.7.1.6
   ATP + D-Galactose → ADP + D-galactopyranose 1-phosphate + proton  (cytosol)
   Genes: LEUCM_RS08335
   MetaNetX MNXR32659

3. Galactose-1-Phosphate Uridylyltransferase, EC 2.7.7.10, 2.7.7.64
   D-galactopyranose 1-phosphate + proton + UTP ⇌ Diphosphate + UDP-D-galactose(2-)  (cytosol)
   Genes: LEUCM_RS08325
   Rhea 14212; KEGG R00502; MetaNetX MNXR100014

4. UDPglucose 4-Epimerase, EC 5.1.3.2
   UDPglucose ⇌ UDP-D-galactose(2-)  (cytosol)
   Genes: LEUCM_RS05900 or LEUCM_RS08330
   KEGG R00291; MetaNetX MNXR105057

5. UDPglucose-Hexose-1-Phosphate Uridylyltransferase, EC 2.7.7.12
   D-galactopyranose 1-phosphate + UDPglucose ⇌ D-Glucose 1-phosphate + UDP-D-galactose(2-)  (cytosol)
   KEGG R00955; MetaNetX MNXR105090

6. UTP-Glucose-1-Phosphate Uridylyltransferase, EC 2.7.7.9
   D-Glucose 1-phosphate + proton + UTP ⇌ Diphosphate + UDPglucose  (cytosol)
   Genes: LEUCM_RS04790
   MetaNetX MNXR69105